AGORA2 Parabacteroides johnsonii DSM 18315: Fatty acid oxidation
Organism: Parabacteroides johnsonii DSM 18315
3 reactions and 7 genes.
Reactions are grouped by the subsystem they have in other AGORA2 strains.

1. Acetyl Coenzyme A Carboxylase, EC 6.4.1.2
   Acetyl-CoA + ATP + Bicarbonate → ADP + proton + Malonyl-CoA + hydrogenphosphate  (cytoplasm)
   Genes: 537006.5.peg.3709 or 537006.5.peg.3749

2. Malonyl Coenzyme A-Acp Transacylase, EC 2.3.1.85
   acyl carrier protein + Malonyl-CoA ⇌ Coenzyme A + Malonyl-[acyl-carrier protein]  (cytoplasm)
   Genes: 537006.5.peg.1725

3. Acetyl Coenzyme A Acp Transacylase, EC 2.3.1.38
   acyl carrier protein + Acetyl-CoA ⇌ Acetyl-ACP + Coenzyme A  (cytoplasm)
   Genes: (537006.5.peg.2120 and 537006.5.peg.623) or (537006.5.peg.2141 and 537006.5.peg.623) or (537006.5.peg.2392 and 537006.5.peg.623)